148942.549 (emmamglass/Bacterial_Pathogens_GENRE_Database): Nitrogen metabolism
Organism: Streptococcus equi subsp. equi
3 reactions and 6 genes.
The model file names no subsystems; reactions are grouped by the subsystem or pathway that their identifiers have in BiGG, VMH, KEGG or MetaCyc, so a group may be only a fragment of its pathway.
Identifiers like seq:SZO_14190 are KEGG genes, often of other species, which seem to stand in for this genome's matching genes.

1. ATP:carbamate phosphotransferase (rxn01016_c), EC 2.7.2.2
   Carbamate + ATP ⇌ ADP + Carbamoylphosphate  (cytosol)
   Genes: haxi:HAALTHF_04080n or seq:SZO_14190 or seq:SZO_08470 or sezo:SeseC_01475

2. ethylnitronate:oxygen 2-oxidoreductase (nitrite-forming) (rxn14250_c), EC 1.13.12.16
   Ethylnitronate + O2 + H+ + FMNH2 ⇌ Nitrite + H2O + FMN + Acetaldehyde  (cytosol)
   Genes: abut:Ami103574_14870

3. Nitrous-Oxide:Ferricytochrome-C Oxidoreductase (rxn05801_c), EC 1.7.2.5
   2 NO + AH2 ⇌ Nitrous oxide + H2O + A  (cytosol)
   Genes: scv:A4G25_02215